Transport, periplasmatic in Escherichia coli O157 H7 str 1125 (part 4 of 6)
Subsystem of AGORA2 Escherichia coli O157 H7 str 1125, a genome-scale metabolic model of Escherichia coli O157 H7 str 1125, version 2.01. It holds 1132 reactions.

565. Glycyl-L-aspartate diffusion extracellular to periplasm (GLYASPtex)
   Glycyl-L-aspartate [extracellular space] <-> Glycyl-L-aspartate [periplasm]

566. Glycyl-L-aspartate transport via ABC system, periplasmatic (GLYASPabcpp)
   ATP [cytosol] + Glycyl-L-aspartate [periplasm] + H2O [cytosol] -> ADP [cytosol] + Glycyl-L-aspartate [cytosol] + H+ [cytosol] + phosphate [cytosol]

567. glycine betaine diffusion extracellular to periplasm (GLYBtex)
   glycine betaine [extracellular space] <-> glycine betaine [periplasm]

568. Glycine betaine transport via ABC system, periplasmatic (GLYBabcpp)
   ATP [cytosol] + glycine betaine [periplasm] + H2O [cytosol] -> ADP [cytosol] + glycine betaine [cytosol] + H+ [cytosol] + phosphate [cytosol]

569. Glycine betaine transport via proton symport, reversible, periplasmatic (GLYBt2rpp)
   glycine betaine [periplasm] + H+ [periplasm] <-> glycine betaine [cytosol] + H+ [cytosol]

570. Glycerol 3-phosphate diffusion extracellular to periplasm (GLYC3Ptex)
   Glycerol 3-phosphate [extracellular space] <-> Glycerol 3-phosphate [periplasm]

571. sn-Glycerol 3-phosphate transport via ABC system, periplasmatic (GLYC3Pabcpp), EC 3.6.3.20
   ATP [cytosol] + Glycerol 3-phosphate [periplasm] + H2O [cytosol] -> ADP [cytosol] + Glycerol 3-phosphate [cytosol] + H+ [cytosol] + phosphate [cytosol]

572. glycerol-3-phosphate transport in via proton symport irreversible, periplasmatic (GLYC3Ptipp)
   Glycerol 3-phosphate [periplasm] + H+ [periplasm] -> Glycerol 3-phosphate [cytosol] + H+ [cytosol]

573. Gly-Cys diffusion extracellular to periplasm (GLYCYStex)
   Gly-Cys [extracellular space] <-> Gly-Cys [periplasm]

574. Gly-Cys ABC transporter, periplasmatic (GLYCYSabcpp)
   ATP [cytosol] + Gly-Cys [periplasm] + H2O [cytosol] -> ADP [cytosol] + Gly-Cys [cytosol] + H+ [cytosol] + phosphate [cytosol]

575. Glycerol diffusion extracellular to periplasm (GLYCtex)
   Glycerol [extracellular space] <-> Glycerol [periplasm]

576. Glycerol Transport via Channel, periplasmatic (GLYCtpp)
   Glycerol [cytosol] <-> Glycerol [periplasm]

577. Glycyl-L-glutamine diffusion extracellular to periplasm (GLYGLNtex)
   Glycyl-L-glutamine [extracellular space] <-> Glycyl-L-glutamine [periplasm]

578. Glycyl-L-glutamine transport via ABC system, periplasmatic (GLYGLNabcpp)
   ATP [cytosol] + Glycyl-L-glutamine [periplasm] + H2O [cytosol] -> ADP [cytosol] + Glycyl-L-glutamine [cytosol] + H+ [cytosol] + phosphate [cytosol]

579. Glycyl-L-glutamate diffusion extracellular to periplasm (GLYGLUtex)
   Glycyl-L-glutamate [extracellular space] <-> Glycyl-L-glutamate [periplasm]

580. Glycyl-L-glutamate transport via ABC system, periplasmatic (GLYGLUabcpp)
   ATP [cytosol] + Glycyl-L-glutamate [periplasm] + H2O [cytosol] -> ADP [cytosol] + Glycyl-L-glutamate [cytosol] + H+ [cytosol] + phosphate [cytosol]

581. Glycylleucine diffusion extracellular to periplasm (GLYLEUtex)
   Glycylleucine [extracellular space] <-> Glycylleucine [periplasm]

582. Transport of Glycylleucine by the Apical Pept1 Amino Acid Transporters, periplasmatic (GLYLEUPEPT1tcpp)
   Glycylleucine [periplasm] + H+ [periplasm] -> Glycylleucine [cytosol] + H+ [cytosol]

583. Glycyl-L-methionine diffusion extracellular to periplasm (GLYMETtex)
   Glycyl-L-methionine [extracellular space] <-> Glycyl-L-methionine [periplasm]

584. Glycyl-L-methionine transport via ABC system, periplasmatic (GLYMETabcpp)
   ATP [cytosol] + Glycyl-L-methionine [periplasm] + H2O [cytosol] -> ADP [cytosol] + Glycyl-L-methionine [cytosol] + H+ [cytosol] + phosphate [cytosol]

585. Glycylphenylalanine diffusion extracellular to periplasm (GLYPHEtex)
   Glycylphenylalanine [extracellular space] <-> Glycylphenylalanine [periplasm]

586. Glycyl-L-phenylalanine transport via ABC system, periplasmatic (GLYPHEabcpp)
   ATP [cytosol] + Glycylphenylalanine [periplasm] + H2O [cytosol] -> ADP [cytosol] + Glycylphenylalanine [cytosol] + H+ [cytosol] + phosphate [cytosol]

587. Glycylproline diffusion extracellular to periplasm (GLYPROtex)
   Glycylproline [extracellular space] <-> Glycylproline [periplasm]

588. Glycyl-L-proline transport via ABC system, periplasmatic (GLYPROabcpp)
   ATP [cytosol] + Glycylproline [periplasm] + H2O [cytosol] -> ADP [cytosol] + Glycylproline [cytosol] + H+ [cytosol] + phosphate [cytosol]

589. Glycyl-L-tyrosine diffusion extracellular to periplasm (GLYTYRtex)
   Glycyl-L-tyrosine [extracellular space] <-> Glycyl-L-tyrosine [periplasm]

590. Glycyl-L-tyrosine transport via ABC system, periplasmatic (GLYTYRabcpp)
   ATP [cytosol] + Glycyl-L-tyrosine [periplasm] + H2O [cytosol] -> ADP [cytosol] + Glycyl-L-tyrosine [cytosol] + H+ [cytosol] + phosphate [cytosol]

591. Glycine diffusion extracellular to periplasm (GLYtex)
   Glycine [extracellular space] <-> Glycine [periplasm]

592. Glycine Reversible Transport via Proton Symport, periplasmatic (GLYt2rpp)
   Glycine [periplasm] + H+ [periplasm] <-> Glycine [cytosol] + H+ [cytosol]

593. Gemfibrozil 1-O-Beta-Glucuronide diffusion extracellular to periplasm (GMFL_GLCtex)
   Gemfibrozil 1-O-Beta-Glucuronide [extracellular space] <-> Gemfibrozil 1-O-Beta-Glucuronide [periplasm]

594. Glucuronate transport in via proton symport Gemfibrozil 1-O-Beta-Glucuronide, periplasmatic (GMFL_GLCt2pp)
   Gemfibrozil 1-O-Beta-Glucuronide [periplasm] + H+ [periplasm] -> Gemfibrozil 1-O-Beta-Glucuronide [cytosol] + H+ [cytosol]

595. M3 Glucuronide diffusion extracellular to periplasm (GMFL_MIII_GLCtex)
   M3 Glucuronide [extracellular space] <-> M3 Glucuronide [periplasm]

596. Glucuronate transport in via proton symport M3 Glucuronide, periplasmatic (GMFL_MIII_GLCt2pp)
   M3 Glucuronide [periplasm] + H+ [periplasm] -> M3 Glucuronide [cytosol] + H+ [cytosol]

597. beta-glucuronidase reaction product export Gemfibrozil M3 (Benzoic Acid Metabolite), periplasmatic (GMFL_MIIItepp)
   Gemfibrozil M3 (Benzoic Acid Metabolite) [cytosol] -> Gemfibrozil M3 (Benzoic Acid Metabolite) [periplasm]

598. Gemfibrozil M3 (Benzoic Acid Metabolite) diffusion extracellular to periplasm (GMFL_MIIItex)
   Gemfibrozil M3 (Benzoic Acid Metabolite) [extracellular space] <-> Gemfibrozil M3 (Benzoic Acid Metabolite) [periplasm]

599. M2 Glucuronide diffusion extracellular to periplasm (GMFL_MII_GLCtex)
   M2 Glucuronide [extracellular space] <-> M2 Glucuronide [periplasm]

600. Glucuronate transport in via proton symport M2 Glucuronide, periplasmatic (GMFL_MII_GLCt2pp)
   M2 Glucuronide [periplasm] + H+ [periplasm] -> M2 Glucuronide [cytosol] + H+ [cytosol]

601. beta-glucuronidase reaction product export Gemfibrozil M2 (Benzyl Alcohol Metabolite), periplasmatic (GMFL_MIItepp)
   Gemfibrozil M2 (Benzyl Alcohol Metabolite) [cytosol] -> Gemfibrozil M2 (Benzyl Alcohol Metabolite) [periplasm]

602. Gemfibrozil M2 (Benzyl Alcohol Metabolite) diffusion extracellular to periplasm (GMFL_MIItex)
   Gemfibrozil M2 (Benzyl Alcohol Metabolite) [extracellular space] <-> Gemfibrozil M2 (Benzyl Alcohol Metabolite) [periplasm]

603. M1 Glucuronide diffusion extracellular to periplasm (GMFL_MI_GLCtex)
   M1 Glucuronide [extracellular space] <-> M1 Glucuronide [periplasm]

604. Glucuronate transport in via proton symport M1 Glucuronide, periplasmatic (GMFL_MI_GLCt2pp)
   M1 Glucuronide [periplasm] + H+ [periplasm] -> M1 Glucuronide [cytosol] + H+ [cytosol]

605. beta-glucuronidase reaction product export Gemfibrozil M1 (4-Ring Hydroxylated Metabolite), periplasmatic (GMFL_MItepp)
   Gemfibrozil M1 (4-Ring Hydroxylated Metabolite) [cytosol] -> Gemfibrozil M1 (4-Ring Hydroxylated Metabolite) [periplasm]

606. Gemfibrozil M1 (4-Ring Hydroxylated Metabolite) diffusion extracellular to periplasm (GMFL_MItex)
   Gemfibrozil M1 (4-Ring Hydroxylated Metabolite) [extracellular space] <-> Gemfibrozil M1 (4-Ring Hydroxylated Metabolite) [periplasm]

607. beta-glucuronidase reaction product export Gemfibrozil, periplasmatic (GMFLtepp)
   Gemfibrozil [cytosol] -> Gemfibrozil [periplasm]

608. Gemfibrozil diffusion extracellular to periplasm (GMFLtex)
   Gemfibrozil [extracellular space] <-> Gemfibrozil [periplasm]

609. Guanosine diffusion extracellular to periplasm (GSNtex)
   Guanosine [extracellular space] <-> Guanosine [periplasm]

610. Guanosine Transport in via Proton Symport Reversible, periplasmatic (GSNt2rpp)
   Guanosine [periplasm] + H+ [periplasm] <-> Guanosine [cytosol] + H+ [cytosol]

611. glucuronide-thiomethyl-acetaminophen conjugate diffusion extracellular to periplasm (GTACMPtex)
   glucuronide-thiomethyl-acetaminophen conjugate [extracellular space] <-> glucuronide-thiomethyl-acetaminophen conjugate [periplasm]

612. Glucuronate transport in via proton symport glucuronide-thiomethyl-acetaminophen conjugate, periplasmatic (GTACMPt2pp)
   glucuronide-thiomethyl-acetaminophen conjugate [periplasm] + H+ [periplasm] -> glucuronide-thiomethyl-acetaminophen conjugate [cytosol] + H+ [cytosol]

613. Water diffusion extracellular to periplasm (H2Otex)
   H2O [extracellular space] <-> H2O [periplasm]

614. H2O Transport via Diffusion, periplasmatic (H2Otpp)
   H2O [periplasm] <-> H2O [cytosol]

615. hydrogen transport, periplasmatic (H2tdpp)
   Hydrogen [cytosol] <-> Hydrogen [periplasm]

616. Hydrogen diffusion extracellular to periplasm (H2tex)
   Hydrogen [extracellular space] <-> Hydrogen [periplasm]

617. Hexadecanoate (n-C16:0) diffusion extracellular to periplasm (HDCAtex)
   Hexadecanoate (n-C16:0) [extracellular space] <-> Hexadecanoate (n-C16:0) [periplasm]

618. Hexadecanoate transport via proton symport, periplasmatic (HDCAt2pp)
   H+ [periplasm] + Hexadecanoate (n-C16:0) [periplasm] -> H+ [cytosol] + Hexadecanoate (n-C16:0) [cytosol]

619. hexanesulfonate diffusion extracellular to periplasm (HEXStex)
   hexanesulfonate [extracellular space] <-> hexanesulfonate [periplasm]

620. hexanesulfonate transport via ABC system, periplasmatic (HEXSabcpp)
   ATP [cytosol] + H2O [cytosol] + hexanesulfonate [periplasm] -> ADP [cytosol] + H+ [cytosol] + hexanesulfonate [cytosol] + phosphate [cytosol]

621. Mercury (Hg+2) ABC transporter, periplasmatic (HG2abcpp)
   ATP [cytosol] + H2O [cytosol] + Hg2+ [cytosol] -> ADP [cytosol] + H+ [cytosol] + Hg2+ [periplasm] + phosphate [cytosol]

622. Hg2+ diffusion extracellular to periplasm (HG2tex)
   Hg2+ [extracellular space] <-> Hg2+ [periplasm]

623. L-histidine diffusion extracellular to periplasm (HIS_Ltex)
   L-histidine [extracellular space] <-> L-histidine [periplasm]

624. Transport of L-Histidine by Y+ Transporter, periplasmatic (HISCAT1pp)
   L-histidine [cytosol] <-> L-histidine [periplasm]

625. L-histidine transport via ABC system, periplasmatic (HISabcpp), EC 3.6.3.21
   ATP [cytosol] + H2O [cytosol] + L-histidine [periplasm] -> ADP [cytosol] + H+ [cytosol] + L-histidine [cytosol] + phosphate [cytosol]

626. L histidine transport in via proton symport, periplasmatic (HISt2pp)
   H+ [periplasm] + L-histidine [periplasm] -> H+ [cytosol] + L-histidine [cytosol]

627. Hesperetin 3,7-Diglucuronide diffusion extracellular to periplasm (HST_37_DIGLCtex)
   Hesperetin 3,7-Diglucuronide [extracellular space] <-> Hesperetin 3,7-Diglucuronide [periplasm]

628. Glucuronate transport in via proton symport Hesperetin 3 7-Diglucuronide, periplasmatic (HST_37_DIGLCt2pp)
   H+ [periplasm] + Hesperetin 3,7-Diglucuronide [periplasm] -> H+ [cytosol] + Hesperetin 3,7-Diglucuronide [cytosol]

629. Hesperetin 3-O-Glucuronide 7-Sulfate diffusion extracellular to periplasm (HST_3GLC_7Stex)
   Hesperetin 3-O-Glucuronide 7-Sulfate [extracellular space] <-> Hesperetin 3-O-Glucuronide 7-Sulfate [periplasm]

630. Glucuronate transport in via proton symport Hesperetin 3-O-Glucuronide 7-Sulfate, periplasmatic (HST_3GLC_7St2pp)
   H+ [periplasm] + Hesperetin 3-O-Glucuronide 7-Sulfate [periplasm] -> H+ [cytosol] + Hesperetin 3-O-Glucuronide 7-Sulfate [cytosol]

631. Hesperetin 3-O-Glucuronide (Aglycone Of Hesperidin) diffusion extracellular to periplasm (HST_3_GLCtex)
   Hesperetin 3-O-Glucuronide (Aglycone Of Hesperidin) [extracellular space] <-> Hesperetin 3-O-Glucuronide (Aglycone Of Hesperidin) [periplasm]

632. Glucuronate transport in via proton symport Hesperetin 3-O-Glucuronide (Aglycone Of Hesperidin), periplasmatic (HST_3_GLCt2pp)
   H+ [periplasm] + Hesperetin 3-O-Glucuronide (Aglycone Of Hesperidin) [periplasm] -> H+ [cytosol] + Hesperetin 3-O-Glucuronide (Aglycone Of Hesperidin) [cytosol]

633. beta-glucuronidase reaction product export Hesperetin 3-O-Glucuronide (Aglycone Of Hesperidin), periplasmatic (HST_3_GLCtepp)
   Hesperetin 3-O-Glucuronide (Aglycone Of Hesperidin) [cytosol] -> Hesperetin 3-O-Glucuronide (Aglycone Of Hesperidin) [periplasm]

634. beta-glucuronidase reaction product export Hesperetin 3-O-Sulfate, periplasmatic (HST_3_Stepp)
   Hesperetin 3-O-Sulfate [cytosol] -> Hesperetin 3-O-Sulfate [periplasm]

635. Hesperetin 3-O-Sulfate diffusion extracellular to periplasm (HST_3_Stex)
   Hesperetin 3-O-Sulfate [extracellular space] <-> Hesperetin 3-O-Sulfate [periplasm]

636. Hesperetin 7-O-Glucuronide 3-Sulfate diffusion extracellular to periplasm (HST_7GLC_3Stex)
   Hesperetin 7-O-Glucuronide 3-Sulfate [extracellular space] <-> Hesperetin 7-O-Glucuronide 3-Sulfate [periplasm]

637. Glucuronate transport in via proton symport Hesperetin 7-O-Glucuronide 3-Sulfate, periplasmatic (HST_7GLC_3St2pp)
   H+ [periplasm] + Hesperetin 7-O-Glucuronide 3-Sulfate [periplasm] -> H+ [cytosol] + Hesperetin 7-O-Glucuronide 3-Sulfate [cytosol]

638. Hesperetin 7-O-Glucuronide (Aglycone Of Hesperidin) diffusion extracellular to periplasm (HST_7_GLCtex)
   Hesperetin 7-O-Glucuronide (Aglycone Of Hesperidin) [extracellular space] <-> Hesperetin 7-O-Glucuronide (Aglycone Of Hesperidin) [periplasm]

639. Glucuronate transport in via proton symport Hesperetin 7-O-Glucuronide (Aglycone Of Hesperidin), periplasmatic (HST_7_GLCt2pp)
   H+ [periplasm] + Hesperetin 7-O-Glucuronide (Aglycone Of Hesperidin) [periplasm] -> H+ [cytosol] + Hesperetin 7-O-Glucuronide (Aglycone Of Hesperidin) [cytosol]

640. beta-glucuronidase reaction product export Hesperetin 7-O-Glucuronide (Aglycone Of Hesperidin), periplasmatic (HST_7_GLCtepp)
   Hesperetin 7-O-Glucuronide (Aglycone Of Hesperidin) [cytosol] -> Hesperetin 7-O-Glucuronide (Aglycone Of Hesperidin) [periplasm]

641. beta-glucuronidase reaction product export Hesperetin 7-O-Sulfate, periplasmatic (HST_7_Stepp)
   Hesperetin 7-O-Sulfate [cytosol] -> Hesperetin 7-O-Sulfate [periplasm]

642. Hesperetin 7-O-Sulfate diffusion extracellular to periplasm (HST_7_Stex)
   Hesperetin 7-O-Sulfate [extracellular space] <-> Hesperetin 7-O-Sulfate [periplasm]

643. beta-glucuronidase reaction product export Hesperetin, periplasmatic (HSTtepp)
   Hesperetin [cytosol] -> Hesperetin [periplasm]

644. Hesperetin diffusion extracellular to periplasm (HSTtex)
   Hesperetin [extracellular space] <-> Hesperetin [periplasm]

645. Hypoxanthine diffusion extracellular to periplasm (HXANtex)
   Hypoxanthine [extracellular space] <-> Hypoxanthine [periplasm]

646. Hypoxanthine transport irreversible, periplasmatic (HYXNtipp)
   Hypoxanthine [periplasm] -> Hypoxanthine [cytosol]

647. proton diffusion extracellular to periplasm (Htex)
   H+ [extracellular space] <-> H+ [periplasm]

648. ibuprofen acyl glucuronide diffusion extracellular to periplasm (IBUPGLUCtex)
   ibuprofen acyl glucuronide [extracellular space] <-> ibuprofen acyl glucuronide [periplasm]

649. Glucuronate transport in via proton symport ibuprofen acyl glucuronide, periplasmatic (IBUPGLUCt2pp)
   H+ [periplasm] + ibuprofen acyl glucuronide [periplasm] -> H+ [cytosol] + ibuprofen acyl glucuronide [cytosol]

650. beta-glucuronidase reaction product export ibuprofen-S, periplasmatic (IBUP_Stepp)
   ibuprofen-S [cytosol] -> ibuprofen-S [periplasm]

651. ibuprofen-S diffusion extracellular to periplasm (IBUP_Stex)
   ibuprofen-S [extracellular space] <-> ibuprofen-S [periplasm]

652. L-Idonate diffusion extracellular to periplasm (IDON_Ltex)
   L-Idonate [extracellular space] <-> L-Idonate [periplasm]

653. L-idonate transport via proton symport, reversible, periplasmatic (IDONt2rpp), EC 3.6.3
   H+ [periplasm] + L-Idonate [periplasm] <-> H+ [cytosol] + L-Idonate [cytosol]

654. L-isoleucine diffusion extracellular to periplasm (ILE_Ltex)
   L-isoleucine [extracellular space] <-> L-isoleucine [periplasm]

655. L-isoleucine transport via ABC system, periplasmatic (ILEabcpp)
   ATP [cytosol] + H2O [cytosol] + L-isoleucine [periplasm] -> ADP [cytosol] + H+ [cytosol] + L-isoleucine [cytosol] + phosphate [cytosol]

656. L-isoleucine reversible transport via proton symport, periplasmatic (ILEt2rpp)
   H+ [periplasm] + L-isoleucine [periplasm] <-> H+ [cytosol] + L-isoleucine [cytosol]

657. Indomethacin Glucuronide diffusion extracellular to periplasm (IMN_GLCtex)
   Indomethacin Glucuronide [extracellular space] <-> Indomethacin Glucuronide [periplasm]

658. Glucuronate transport in via proton symport Indomethacin Glucuronide, periplasmatic (IMN_GLCt2pp)
   H+ [periplasm] + Indomethacin Glucuronide [periplasm] -> H+ [cytosol] + Indomethacin Glucuronide [cytosol]

659. beta-glucuronidase reaction product export Indomethacin, periplasmatic (IMNtepp)
   Indomethacin [cytosol] -> Indomethacin [periplasm]

660. Indomethacin diffusion extracellular to periplasm (IMNtex)
   Indomethacin [extracellular space] <-> Indomethacin [periplasm]

661. indole-3-acetate diffusion extracellular to periplasm (IND3ACtex)
   indole-3-acetate [extracellular space] <-> indole-3-acetate [periplasm]

662. Indole-3-acetate transport in via proton symport reversible, periplasmatic (IND3ACt2rpp)
   H+ [periplasm] + indole-3-acetate [periplasm] <-> H+ [cytosol] + indole-3-acetate [cytosol]

663. Indole diffusion extracellular to periplasm (INDOLEtex)
   Indole [extracellular space] <-> Indole [periplasm]

664. Indole transport via proton symport, reversible, periplasmatic (INDOLEt2rpp)
   H+ [periplasm] + Indole [periplasm] <-> H+ [cytosol] + Indole [cytosol]

665. Inosine diffusion extracellular to periplasm (INStex)
   Inosine [extracellular space] <-> Inosine [periplasm]

666. Inosine Transport in via Proton Symport, Reversible, periplasmatic (INSt2pp)
   H+ [periplasm] + Inosine [periplasm] <-> H+ [cytosol] + Inosine [cytosol]

667. Indanyl Glucuronide M1 diffusion extracellular to periplasm (INV_M1tex)
   Indanyl Glucuronide M1 [extracellular space] <-> Indanyl Glucuronide M1 [periplasm]

668. Glucuronate transport in via proton symport Indanyl Glucuronide M1, periplasmatic (INV_M1t2pp)
   H+ [periplasm] + Indanyl Glucuronide M1 [periplasm] -> H+ [cytosol] + Indanyl Glucuronide M1 [cytosol]

669. beta-glucuronidase reaction product export Indinavir, periplasmatic (INVtepp)
   Indinavir [cytosol] -> Indinavir [periplasm]

670. Indinavir diffusion extracellular to periplasm (INVtex)
   Indinavir [extracellular space] <-> Indinavir [periplasm]

671. Isethionic acid diffusion extracellular to periplasm (ISETACtex)
   Isethionic acid [extracellular space] <-> Isethionic acid [periplasm]

672. isethionate transport via ABC system, periplasmatic (ISETACabcpp)
   ATP [cytosol] + H2O [cytosol] + Isethionic acid [periplasm] -> ADP [cytosol] + H+ [cytosol] + Isethionic acid [cytosol] + phosphate [cytosol]

673. Isoniazid diffusion extracellular to periplasm (ISNZDtex)
   Isoniazid [extracellular space] <-> Isoniazid [periplasm]

674. Isoniazid permease, periplasmatic (ISNZDppp)
   Isoniazid [periplasm] <-> Isoniazid [cytosol]

675. Isosorbide 5-Mononitrate 2-Beta-D-Glucuronide diffusion extracellular to periplasm (ISOSORBIDE_5MN_GLCtex)
   Isosorbide 5-Mononitrate 2-Beta-D-Glucuronide [extracellular space] <-> Isosorbide 5-Mononitrate 2-Beta-D-Glucuronide [periplasm]

676. Glucuronate transport in via proton symport Isosorbide 5-Mononitrate 2-Beta-D-Glucuronide, periplasmatic (ISOSORBIDE_5MN_GLCt2pp)
   H+ [periplasm] + Isosorbide 5-Mononitrate 2-Beta-D-Glucuronide [periplasm] -> H+ [cytosol] + Isosorbide 5-Mononitrate 2-Beta-D-Glucuronide [cytosol]

677. beta-glucuronidase reaction product export Isosorbide 5-Mononitrate, periplasmatic (ISOSORBIDE_5MNtepp)
   Isosorbide 5-Mononitrate [cytosol] -> Isosorbide 5-Mononitrate [periplasm]

678. Isosorbide 5-Mononitrate  diffusion extracellular to periplasm (ISOSORBIDE_5MNtex)
   Isosorbide 5-Mononitrate [extracellular space] <-> Isosorbide 5-Mononitrate [periplasm]

679. Ketoprofen Glucuronide diffusion extracellular to periplasm (KPROFEN_GLCtex)
   Ketoprofen Glucuronide [extracellular space] <-> Ketoprofen Glucuronide [periplasm]

680. Glucuronate transport in via proton symport Ketoprofen Glucuronide, periplasmatic (KPROFEN_GLCt2pp)
   H+ [periplasm] + Ketoprofen Glucuronide [periplasm] -> H+ [cytosol] + Ketoprofen Glucuronide [cytosol]

681. beta-glucuronidase reaction product export Ketoprofen (2-(3-Benzoylphenyl)Propionic Acid), periplasmatic (KPROFENtepp)
   Ketoprofen (2-(3-Benzoylphenyl)Propionic Acid) [cytosol] -> Ketoprofen (2-(3-Benzoylphenyl)Propionic Acid) [periplasm]

682. Ketoprofen (2-(3-Benzoylphenyl)Propionic Acid) diffusion extracellular to periplasm (KPROFENtex)
   Ketoprofen (2-(3-Benzoylphenyl)Propionic Acid) [extracellular space] <-> Ketoprofen (2-(3-Benzoylphenyl)Propionic Acid) [periplasm]

683. potassium diffusion extracellular to periplasm (Ktex)
   potassium [extracellular space] <-> potassium [periplasm]

684. potassium transport via uniport reversible (facilitated diffusion), periplasmatic (Kt1rpp)
   potassium [periplasm] <-> potassium [cytosol]

685. potassium proton antiporter irreversible, periplasmatic (Kt3pp)
   H+ [periplasm] + potassium [cytosol] -> H+ [cytosol] + potassium [periplasm]

686. Lactulose diffusion extracellular to periplasm (LACTLtex)
   Lactulose [extracellular space] <-> Lactulose [periplasm]

687. Lactulose transport via proton symport, periplasmatic (LACTLtpp)
   H+ [periplasm] + Lactulose [periplasm] <-> H+ [cytosol] + Lactulose [cytosol]

688. D-lactate diffusion extracellular to periplasm (LAC_Dtex)
   D-lactate [extracellular space] <-> D-lactate [periplasm]

689. D-Lactate Transport via Proton Symport, periplasmatic (D_LACt2pp)
   H+ [periplasm] + D-lactate [periplasm] <-> H+ [cytosol] + D-lactate [cytosol]

690. L-lactate diffusion extracellular to periplasm (LAC_Ltex)
   L-lactate [extracellular space] <-> L-lactate [periplasm]

691. L-Lactate Reversible Transport via Proton Symport, periplasmatic (L_LACt2rpp)
   H+ [periplasm] + L-lactate [periplasm] <-> H+ [cytosol] + L-lactate [cytosol]

692. Lactose diffusion extracellular to periplasm (LCTStex)
   Lactose [extracellular space] <-> Lactose [periplasm]

693. lactose transport via ABC system (import), periplasmatic (LCTSabcpp)
   ATP [cytosol] + H2O [cytosol] + Lactose [periplasm] -> ADP [cytosol] + H+ [cytosol] + Lactose [cytosol] + phosphate [cytosol]

694. Lactose transport via proton symport, periplasmatic (LCTStpp)
   H+ [periplasm] + Lactose [periplasm] <-> H+ [cytosol] + Lactose [cytosol]

695. L-cysteate(1-) diffusion extracellular to periplasm (LCYSTtex)
   L-cysteate(1-) [extracellular space] <-> L-cysteate(1-) [periplasm]

696. L-cysteate transport via ABC system, periplasmatic (LCYSTabcpp)
   L-cysteate(1-) [periplasm] + ATP [cytosol] + H2O [cytosol] -> L-cysteate(1-) [cytosol] + ADP [cytosol] + H+ [cytosol] + phosphate [cytosol]

697. L-leucine diffusion extracellular to periplasm (LEU_Ltex)
   L-leucine [extracellular space] <-> L-leucine [periplasm]

698. L-leucine transport via ABC system, periplasmatic (LEUabcpp)
   ATP [cytosol] + H2O [cytosol] + L-leucine [periplasm] -> ADP [cytosol] + H+ [cytosol] + L-leucine [cytosol] + phosphate [cytosol]

699. L-leucine reversible transport via proton symport, periplasmatic (LEUt2rpp)
   H+ [periplasm] + L-leucine [periplasm] <-> H+ [cytosol] + L-leucine [cytosol]

700. beta-glucuronidase reaction product export Losartan-E3174/ losartan-M6, periplasmatic (LST4EXPtepp)
   Losartan-E3174/ losartan-M6 [cytosol] -> Losartan-E3174/ losartan-M6 [periplasm]

701. Losartan-E3174/ losartan-M6 diffusion extracellular to periplasm (LST4EXPtex)
   Losartan-E3174/ losartan-M6 [extracellular space] <-> Losartan-E3174/ losartan-M6 [periplasm]

702. Losartan-N1-glucuronide diffusion extracellular to periplasm (LSTN1GLUCtex)
   Losartan-N1-glucuronide [extracellular space] <-> Losartan-N1-glucuronide [periplasm]

703. Glucuronate transport in via proton symport Losartan-N1-glucuronide, periplasmatic (LSTN1GLUCt2pp)
   H+ [periplasm] + Losartan-N1-glucuronide [periplasm] -> H+ [cytosol] + Losartan-N1-glucuronide [cytosol]

704. Losartan-M4 (glucuronide derivative) diffusion extracellular to periplasm (LSTNM4tex)
   Losartan-M4 (glucuronide derivative) [extracellular space] <-> Losartan-M4 (glucuronide derivative) [periplasm]

705. Glucuronate transport in via proton symport Losartan-M4 (glucuronide derivative), periplasmatic (LSTNM4t2pp)
   H+ [periplasm] + Losartan-M4 (glucuronide derivative) [periplasm] -> H+ [cytosol] + Losartan-M4 (glucuronide derivative) [cytosol]

706. Losartan-N2-glucuronide / Losartan-M7 diffusion extracellular to periplasm (LSTNM7tex)
   Losartan-N2-glucuronide / Losartan-M7 [extracellular space] <-> Losartan-N2-glucuronide / Losartan-M7 [periplasm]

707. Glucuronate transport in via proton symport Losartan-N2-glucuronide / Losartan-M7, periplasmatic (LSTNM7t2pp)
   H+ [periplasm] + Losartan-N2-glucuronide / Losartan-M7 [periplasm] -> H+ [cytosol] + Losartan-N2-glucuronide / Losartan-M7 [cytosol]

708. beta-glucuronidase reaction product export Losartan, periplasmatic (LSTNtepp)
   Losartan [cytosol] -> Losartan [periplasm]

709. Losartan diffusion extracellular to periplasm (LSTNtex)
   Losartan [extracellular space] <-> Losartan [periplasm]

710. Maltohexaose diffusion extracellular to periplasm (MALTHXtex)
   Maltohexaose [extracellular space] <-> Maltohexaose [periplasm]

711. maltohexaose transport via ABC system, periplasmatic (MALTHXabcpp)
   ATP [cytosol] + H2O [cytosol] + Maltohexaose [periplasm] -> ADP [cytosol] + H+ [cytosol] + Maltohexaose [cytosol] + phosphate [cytosol]

712. maltotriose diffusion extracellular to periplasm (MALTTRtex)
   maltotriose [extracellular space] <-> maltotriose [periplasm]

713. Maltotriose transport via ABC system, periplasmatic (MALTTRabcpp), EC 3.6.3
   ATP [cytosol] + H2O [cytosol] + maltotriose [periplasm] -> ADP [cytosol] + H+ [cytosol] + maltotriose [cytosol] + phosphate [cytosol]

714. Maltose diffusion extracellular to periplasm (MALTtex)
   Maltose [extracellular space] <-> Maltose [periplasm]

715. maltose transport via ABC system, periplasmatic (MALTabcpp), EC 3.6.3.19
   ATP [cytosol] + H2O [cytosol] + Maltose [periplasm] -> ADP [cytosol] + H+ [cytosol] + Maltose [cytosol] + phosphate [cytosol]

716. maltose transport via PEP:Pyr PTS, periplasmatic (MALTptspp)
   Maltose [periplasm] + Phosphoenolpyruvate [cytosol] -> Maltose 6-phosphate [cytosol] + Pyruvate [cytosol]

717. (S)-malate(2-) diffusion extracellular to periplasm (MAL_Ltex)
   L-malate [extracellular space] <-> L-malate [periplasm]

718. Malate transport via proton symport (2 H), periplasmatic (MALt2_2pp)
   2 H+ [periplasm] + L-malate [periplasm] -> 2 H+ [cytosol] + L-malate [cytosol]

719. D-Mannose 6-phosphate diffusion extracellular to periplasm (MAN6Ptex)
   D-Mannose 6-phosphate [extracellular space] <-> D-Mannose 6-phosphate [periplasm]

720. Mannose-6-phosphate transport via phosphate antiport, periplasmatic (MAN6Pt6_2pp)
   D-Mannose 6-phosphate [periplasm] + 2 phosphate [cytosol] -> D-Mannose 6-phosphate [cytosol] + 2 phosphate [periplasm]

721. mannotriose (beta-1,4) diffusion extracellular to periplasm (MANTRtex)
   mannotriose (beta-1,4) [extracellular space] <-> mannotriose (beta-1,4) [periplasm]

722. mannotriose transport via ABC transporter, periplasmatic (MANTRabcpp)
   ATP [cytosol] + H2O [cytosol] + mannotriose (beta-1,4) [periplasm] -> ADP [cytosol] + H+ [cytosol] + mannotriose (beta-1,4) [cytosol] + phosphate [cytosol]

723. D-Mannose diffusion extracellular to periplasm (MANtex)
   D-Mannose [extracellular space] <-> D-Mannose [periplasm]

724. mannose transport via ABC transporter, periplasmatic (MANabcpp)
   ATP [cytosol] + H2O [cytosol] + D-Mannose [periplasm] -> ADP [cytosol] + H+ [cytosol] + D-Mannose [cytosol] + phosphate [cytosol]

725. D-mannose transport via PEP:Pyr PTS, periplasmatic (MANptspp)
   D-Mannose [periplasm] + Phosphoenolpyruvate [cytosol] -> D-Mannose 6-phosphate [cytosol] + Pyruvate [cytosol]

726. Midazolam-Glucuronide diffusion extracellular to periplasm (MDZGLCtex)
   Midazolam-Glucuronide [extracellular space] <-> Midazolam-Glucuronide [periplasm]

727. Glucuronate transport in via proton symport Midazolam-glucuronide, periplasmatic (MDZGLCt2pp)
   H+ [periplasm] + Midazolam-Glucuronide [periplasm] -> H+ [cytosol] + Midazolam-Glucuronide [cytosol]

728. Midazolam Glucuronide diffusion extracellular to periplasm (MDZ_GLCtex)
   Midazolam Glucuronide [extracellular space] <-> Midazolam Glucuronide [periplasm]

729. Glucuronate transport in via proton symport Midazolam Glucuronide, periplasmatic (MDZ_GLCt2pp)
   H+ [periplasm] + Midazolam Glucuronide [periplasm] -> H+ [cytosol] + Midazolam Glucuronide [cytosol]

730. beta-glucuronidase reaction product export Midazolam, periplasmatic (MDZtepp)
   Midazolam [cytosol] -> Midazolam [periplasm]

731. Midazolam diffusion extracellular to periplasm (MDZtex)
   Midazolam [extracellular space] <-> Midazolam [periplasm]

732. Melibiose diffusion extracellular to periplasm (MELIBtex)
   Melibiose [extracellular space] <-> Melibiose [periplasm]

733. melibiose transport via ABC system (import), periplasmatic (MELIBabcpp)
   ATP [cytosol] + H2O [cytosol] + Melibiose [periplasm] -> ADP [cytosol] + H+ [cytosol] + Melibiose [cytosol] + phosphate [cytosol]

734. Melibiose transport in via symport, reversible, periplasmatic (MELIBt2rpp)
   H+ [periplasm] + Melibiose [periplasm] <-> H+ [cytosol] + Melibiose [cytosol]

735. methanol diffusion extracellular to periplasm (MEOHtex)
   methanol [extracellular space] <-> methanol [periplasm]

736. Methanol Diffusion, periplasmatic (MEOHt2pp)
   methanol [periplasm] <-> methanol [cytosol]

737. L-methionyl-L-alanine diffusion extracellular to periplasm (METALAtex)
   L-methionyl-L-alanine [extracellular space] <-> L-methionyl-L-alanine [periplasm]

738. L-methionyl-L-alanine transport via ABC system, periplasmatic (METALAabcpp)
   ATP [cytosol] + H2O [cytosol] + L-methionyl-L-alanine [periplasm] -> ADP [cytosol] + H+ [cytosol] + L-methionyl-L-alanine [cytosol] + phosphate [cytosol]

739. L-methionine-R-sulfoxide diffusion extracellular to periplasm (METSOX_R_Ltex)
   L-methionine-R-sulfoxide [extracellular space] <-> L-methionine-R-sulfoxide [periplasm]

740. L-methionine R-oxide transport via ABC system, periplasmatic (METSOX2abcpp)
   ATP [cytosol] + H2O [cytosol] + L-methionine-R-sulfoxide [periplasm] -> ADP [cytosol] + H+ [cytosol] + L-methionine-R-sulfoxide [cytosol] + phosphate [cytosol]

741. L-Methionine Sulfoxide diffusion extracellular to periplasm (METSOX_S_Ltex)
   L-Methionine Sulfoxide [extracellular space] <-> L-Methionine Sulfoxide [periplasm]

742. L-methionine S-oxide transport via ABC system, periplasmatic (METSOX1abcpp)
   ATP [cytosol] + H2O [cytosol] + L-Methionine Sulfoxide [periplasm] -> ADP [cytosol] + H+ [cytosol] + L-Methionine Sulfoxide [cytosol] + phosphate [cytosol]

743. D-Methionine diffusion extracellular to periplasm (MET_Dtex)
   D-Methionine [extracellular space] <-> D-Methionine [periplasm]

744. D-methionine transport via ABC system, periplasmatic (METDabcpp)
   ATP [cytosol] + H2O [cytosol] + D-Methionine [periplasm] -> ADP [cytosol] + H+ [cytosol] + D-Methionine [cytosol] + phosphate [cytosol]

745. L-methionine diffusion extracellular to periplasm (MET_Ltex)
   L-methionine [extracellular space] <-> L-methionine [periplasm]

746. magnesium diffusion extracellular to periplasm (MG2tex)
   magnesium [extracellular space] <-> magnesium [periplasm]

747. magnesium transport via ABC system, periplasmatic (MG2abcpp)
   ATP [cytosol] + H2O [cytosol] + magnesium [periplasm] -> ADP [cytosol] + H+ [cytosol] + magnesium [cytosol] + phosphate [cytosol]

748. magnesium transport in/out via permease (no H+), periplasmatic (MGt5pp)
   magnesium [cytosol] <-> magnesium [periplasm]

749. Misonidazole Glucuronide diffusion extracellular to periplasm (MISO_GLCtex)
   Misonidazole Glucuronide [extracellular space] <-> Misonidazole Glucuronide [periplasm]

750. Glucuronate transport in via proton symport Misonidazole Glucuronide, periplasmatic (MISO_GLCt2pp)
   H+ [periplasm] + Misonidazole Glucuronide [periplasm] -> H+ [cytosol] + Misonidazole Glucuronide [cytosol]

751. beta-glucuronidase reaction product export Misonidazole, periplasmatic (MISOtepp)
   Misonidazole [cytosol] -> Misonidazole [periplasm]

752. Misonidazole diffusion extracellular to periplasm (MISOtex)
   Misonidazole [extracellular space] <-> Misonidazole [periplasm]

753. Menaquinone Secretion/ Uptake (Menaquinone 8), periplasmatic (MK8tpp)
   Menaquinone 8 [cytosol] <-> Menaquinone 8 [periplasm]

754. Menaquinone 8 diffusion extracellular to periplasm (MQN8tex)
   Menaquinone 8 [extracellular space] <-> Menaquinone 8 [periplasm]

755. Mn2+ diffusion extracellular to periplasm (MN2tex)
   Mn2+ [extracellular space] <-> Mn2+ [periplasm]

756. manganese transport in via proton symport, periplasmatic (MNt2pp)
   H+ [periplasm] + Mn2+ [periplasm] -> H+ [cytosol] + Mn2+ [cytosol]